One subsystem of AGORA2 Cutibacterium acnes HL050PA3, a genome-scale metabolic model of Cutibacterium acnes HL050PA3, version 2.01: 6 reactions and 5 genes.

- 2-Hydroxy-3-oxoadipate + Carbon dioxide ⇌ 2-Oxoglutarate + glyoxylate + proton in the cytosol. 2-Hydroxy-3-oxoadipate glyoxylate-lyase (carboxylating), encoded by HMPREF9600_RS03430.
- glyoxylate + Water + Nicotinamide adenine dinucleotide → 2 proton + Nicotinamide adenine dinucleotide - reduced + oxalate(2-) in the cytosol. Glyoxylate Oxidase, encoded by WP_002516030.1.
- ATP + D-glycerate → D-Glycerate 2-phosphate + ADP + proton in the cytosol. Glycerate Kinase (EC 2.7.1.165, 2.7.1.31), encoded by WP_002524933.1 or HMPREF9600_RS01825.
- ATP + D-xylulose → ADP + proton + D-Xylulose 1-phosphate in the cytosol. Ketohexokinase (D-Xylulose) (EC 2.7.1.5), no gene assigned.
- D-Xylulose 1-phosphate ⇌ Dihydroxyacetone phosphate + glycolaldehyde in the cytosol. D-Fructose 1-Phosphate D-Glyceraldehyde-3-Phosphate-Lyase (EC 4.1.2.19), no gene assigned.
- 2-phosphonatoglycolate(3-) + Water → glycolate + hydrogenphosphate in the cytosol. Phosphoglycolate Phosphatase (EC 3.1.3.18), encoded by HMPREF9600_RS10875.

Subsystem: Glyoxylate and dicarboxylate metabolism